oxidative ethanol degradation I in an organism or community that the file does not name
Subsystem of Oxford Tomato Core Model (ljs1002/Shameer-et-al-Predicting-metabolism-during-growth-by-osmotic-cell-expansion), a genome-scale metabolic model of an organism or community that the file does not name. It holds 5 reactions.

- NAD + Ethanol <=> H+ + Acetaldehyde + NADH in the cytoplasm. ALCOHOL-DEHYDROG-RXN:NIL (EC 1.1.1.1), no gene assigned.
- NAD + H2O + Acetaldehyde => 2 H+ + Acetate + NADH in the cytoplasm. RXN66-3:NIL (EC 1.2.1.3), no gene assigned.
- NAD + H2O + Acetaldehyde => 2 H+ + NADH + Acetate in the mitochondrion. RXN66-3:NIL (EC 1.2.1.3), no gene assigned.
- CO-A + 0.9 ATP + Acetate + 0.1 aATP => 0.45 bPPI + 0.55 H+ + AMP + ACETYL-COA + 0.55 PPi in the plastid. ACETATE--COA-LIGASE-RXN:acetate--CoA ligase (EC 6.2.1.1), no gene assigned.
- CO-A + Acetate + 0.65 ATP + 0.35 aATP => ACETYL-COA + AMP + 0.35 aPPI + 0.65 PPi in the peroxisome. ACETATE--COA-LIGASE-RXN:acetate--CoA ligase (EC 6.2.1.1), no gene assigned.